One subsystem of KBase model GCF_000008345.1, a genome-scale metabolic model of Cutibacterium acnes KPA171202: 9 reactions and 6 genes.
The model file names no subsystems; reactions are grouped by the subsystem or pathway that their identifiers have in BiGG, VMH, KEGG or MetaCyc, so a group may be only a fragment of its pathway.

reaction | equation | compartment | EC | gene rule | PMID
rxn03012 | L-2-Amino-6-oxopimelate -> H2O + H+ + tetrahydrodipicolinate | cytosol | 3.5.99.- | - | -
Acetyl-CoA:L-2,3,4,5-tetrahydrodipicolinate N2-acetyltransferase | H2O + Acetyl-CoA + tetrahydrodipicolinate <-> CoA + L-2-Acetamido-6-oxopimelate | cytosol | 2.3.1.89 | PPA_RS00690 | -
Succinyl-CoA:2,3,4,5-tetrahydropyridine-2,6-dicarboxylate N-succinyltransferase | CoA + N-Succinyl-L-2-amino-6-oxopimelate -> H2O + Succinyl-CoA + tetrahydrodipicolinate | cytosol | 2.3.1.117 | PPA_RS03240 | -
N-Succinyl-LL-2,6-diaminoheptanedioate amidohydrolase | H2O + N-Succinyl-L-2,6-diaminopimelate <-> Succinate + LL-2,6-Diaminopimelate | cytosol | 3.5.1.18 | PPA_RS03265 | -
LL-2,6-Diaminoheptanedioate 2-epimerase | LL-2,6-Diaminopimelate <-> meso-2,6-Diaminopimelate | cytosol | 5.1.1.7 | PPA_RS05140 | -
UDP-N-acetylmuramoyl-L-alanyl-D-glutamate:(L)-meso-2,6-diaminoheptanedioate gamma-ligase (ADP-forming) | ATP + meso-2,6-Diaminopimelate + UDP-N-acetylmuramoyl-L-alanyl-D-glutamate -> ADP + Phosphate + H+ + UDP-N-acetylmuramoyl-L-alanyl-D-gamma-glutamyl-meso-2-6-diaminopimelate | cytosol | 6.3.2.13 | PPA_RS03855 | -
UDP-N-acetylmuramoyl-L-alanyl-D-glutamyl-meso-2,6-diaminoheptanedioate:D-alanyl-D-alanine ligase(ADP-forming) | ATP + Ala-Ala + UDP-N-acetylmuramoyl-L-alanyl-D-gamma-glutamyl-meso-2-6-diaminopimelate -> ADP + Phosphate + H+ + UDP-N-acetylmuramoyl-L-alanyl-D-glutamyl-6-carboxy-L-lysyl-D-alanyl- D-alanine | cytosol | 6.3.2.10, 6.3.2.15 | - | -
meso-2,6-diaminoheptanedioate carboxy-lyase (L-lysine-forming) | H+ + meso-2,6-Diaminopimelate -> CO2 + L-Lysine | cytosol | 4.1.1.20 | PPA_RS06345 | -
2,3,4,5-Tetrahydrodipicolinate:NADP+ oxidoreductase | NADPH + H+ + Dihydrodipicolinate -> NADP + tetrahydrodipicolinate | cytosol | 1.3.1.26 | - | -

Subsystem: Lysine biosynthesis